blankName (saracardoso/Metabolic_Models): Drug metabolism (part 4 of 4)
Organism: Homo sapiens
572 reactions and 55 genes.

reaction | equation | compartment | EC | gene rule | PMID
MAR12941: CRVSM24itr | cerivastatin-M24 [endoplasmic reticulum] -> cerivastatin-M24 [cytosol] | several | - | - | - Closed in the default model.
MAR12547: efflux of cerivastatin-M24 into bile | ATP [cytosol] + H2O [cytosol] + cerivastatin-M24 [cytosol] -> ADP [cytosol] + H+ [cytosol] + Pi [cytosol] + cerivastatin-M24 [extracellular] | several | - | ABCG2 | - Closed in the default model.
MAR12548: exit of cerivastatin-M24 into hepatic vein | cerivastatin-M24 [cytosol] -> cerivastatin-M24 [extracellular] | several | - | - | 10976657 Closed in the default model.
MAR12534: exit of cerivastatin-M1 into hepatic vein | cerivastatin-M1 [cytosol] -> cerivastatin-M1 [extracellular] | several | - | - | 10976657 Closed in the default model.
MAR12535: demethylation of cerivastatin-M23 to M24 in hepatocytes | 2 H+ + NADPH + O2 + SAH + cerivastatin-M23 -> H2O2 + NADP+ + SAM + cerivastatin-M24 | endoplasmic reticulum | 1.14.14.1, 1.14.13.- | CYP2C8 or CYP3A4 | 10976657, 12433802, 9172950, 10976657, 20739906, 9804052, 11129127 Closed in the default model.
MAR12536: cerivastatin uptake by hepatocytes by active transport | ATP [cytosol] + H2O [cytosol] + cerivastatin [extracellular] -> ADP [cytosol] + H+ [cytosol] + Pi [cytosol] + cerivastatin [cytosol] | several | - | - | 10976657 Closed in the default model.
MAR12537: efflux of cerivastatin by P-gp or BCRP from the enterocytes into lumen | ATP [cytosol] + H2O [cytosol] + cerivastatin [cytosol] -> ADP [cytosol] + H+ [cytosol] + Pi [cytosol] + cerivastatin [extracellular] | several | 3.6.3.44 | ABCB1 or ABCG2 | 20103563 Closed in the default model.
MAR12550: cerivastatin uptake by enterocytes | cerivastatin [extracellular] -> cerivastatin [cytosol] | several | - | - | 10976657 Closed in the default model.
MAR12939: CRVSitr | cerivastatin [cytosol] -> cerivastatin [endoplasmic reticulum] | several | - | - | - Closed in the default model.
MAR12539: demethylation of cerivastatin to M1 in hepatocytes | 2 H+ + NADPH + O2 + SAH + cerivastatin -> H2O2 + NADP+ + SAM + cerivastatin-M1 | endoplasmic reticulum | 1.14.14.1, 1.14.13.- | CYP2C8 or CYP3A4 | 12433802, 9172950, 10976657, 20739906, 9804052, 11129127 Closed in the default model.
MAR12557: glucuronidation of cerivastatin-M1 | UDP-glucuronate + cerivastatin-M1 -> H+ + UDP + cerivastatin-M1-glucuronide | endoplasmic reticulum | 2.4.1.17 | UGT1A1 or UGT1A3 | 9172950, 11950779, 15801541
MAR12540: beta-glucuronidase of cerivastatin-M1-glucuronide to M1 form | H2O + cerivastatin-M1-glucuronide -> glucuronate + cerivastatin-M1 | endoplasmic reticulum | 3.2.1.31 | GUSB | 9172950, 11950779, 15801541
MAR12542: spontaneous conversion of glucuronide to cerivastatin-M22 in hepatocytes | SAM + cerivastatin-M1-glucuronide -> glucuronate + H+ + SAH + cerivastatin-M22 | endoplasmic reticulum | - | - | 9172950, 11950779, 15801541 Closed in the default model.
MAR12940: CRVSM22itr | cerivastatin-M22 [endoplasmic reticulum] -> cerivastatin-M22 [cytosol] | several | - | - | - Closed in the default model.
MAR12538: de-lactonization of cerivastatin-M22 to cerivastatin-M1 in hepatocytes | H+ + H2O + SAH + cerivastatin-M22 -> SAM + cerivastatin-M1 | cytosol | - | - | 9172950, 11950779, 15801541 Closed in the default model.
MAR12541: efflux of cerivastatin-M1 into bile | ATP [cytosol] + H2O [cytosol] + cerivastatin-M1 [cytosol] -> ADP [cytosol] + H+ [cytosol] + Pi [cytosol] + cerivastatin-M1 [extracellular] | several | - | ABCG2 | - Closed in the default model.
MAR12543: hydroxylation of cerivastatin to M23 in hepatocytes | H+ + NADPH + O2 + cerivastatin -> H2O + NADP+ + cerivastatin-M23 | endoplasmic reticulum | 1.14.14.1 | CYP2C8 | 12433802, 9172950, 10976657, 20739906, 9804052, 11129127 Closed in the default model.
MAR12558: glucuronidation of cerivastatin-M23 | UDP-glucuronate + cerivastatin-M23 -> H+ + UDP + cerivastatin-M23-glucuronide | endoplasmic reticulum | 2.4.1.17 | UGT1A1 or UGT1A3 | 9172950, 11950779, 15801541
MAR12544: beta-glucuronidase of cerivastatin-M23-glucuronide to M23 form | H2O + cerivastatin-M23-glucuronide -> glucuronate + cerivastatin-M23 | endoplasmic reticulum | 3.2.1.31 | GUSB | 9172950, 11950779, 15801541
MAR12549: spontaneous conversion of glucuronide to cerivastatin-M31 in hepatocytes | SAM + cerivastatin-M23-glucuronide -> glucuronate + H+ + SAH + cerivastatin-M31 | endoplasmic reticulum | - | - | 9172950, 11950779, 15801541 Closed in the default model.
MAR12551: cerivastatin uptake by hepatocytes | HCO3- [cytosol] + cerivastatin [extracellular] -> HCO3- [extracellular] + cerivastatin [cytosol] | several | - | SLCO1B1 | - Closed in the default model.
MAR12555: uptake of cyclosporine by the enterocytes | cyclosporine [extracellular] <-> cyclosporine [cytosol] | several | - | - | 1540489
MAR12556: efflux of cyclosporine by P-gp from the enterocytes into lumen | ATP [cytosol] + H2O [cytosol] + cyclosporine [cytosol] -> ADP [cytosol] + H+ [cytosol] + Pi [cytosol] + cyclosporine [extracellular] | several | 3.6.3.44 | ABCB1 | 20103563
MAR12943: CSAitr | cyclosporine [cytosol] <-> cyclosporine [endoplasmic reticulum] | several | - | - | -
MAR12562: formation of deoxy-fluvastatin-dinor | CoA + H2O + NAD+ + fluvastatin -> acetyl-CoA + H+ + H2O2 + NADH + deoxy-fluvastatin-dinor | peroxisome | 1.3.3.6, 4.2.1.17, 1.1.1.35, 2.3.1.16 | ACAA1 or EHHADH or HSD17B4 or ACOX1 | 9804052, 8104114
MAR12564: oxidation of fluvastatin to N-desisopropyl-fluvastatin in hepatocytes | 4 H+ + NADPH + O2 + 3 SAH + fluvastatin -> H2O2 + NADP+ + 3 SAM + N-desisopropyl-fluvastatin | endoplasmic reticulum | 1.14.13.- | CYP2C9 | 10064574, 11368292, 8104114, 9804052 Closed in the default model.
MAR12566: excretion of dehydro-gliclazide into bile | ATP [cytosol] + H2O [cytosol] + dehydro-gliclazide [cytosol] -> ADP [cytosol] + H+ [cytosol] + Pi [cytosol] + dehydro-gliclazide [extracellular] | several | - | - | 1794262 Closed in the default model.
MAR12567: dehydrogenation of gliclazide to dehydro-gliclazide in hepatocytes | NADP+ + Gliclazide -> H+ + NADPH + dehydro-gliclazide | cytosol | - | - | 8825191 Closed in the default model.
MAR12568: excretion of dehydro-gliclazide into hepatic vein | dehydro-gliclazide [cytosol] -> dehydro-gliclazide [extracellular] | several | - | - | 8825191 Closed in the default model.
MAR12569: oxidation of pravastatin to desacyl pravastatin in hepatocytes | 6 H+ + NADPH + 5 SAH + pravastatin -> 2 H2O + NADP+ + 5 SAM + desacyl dehydro-pravastatin | endoplasmic reticulum | 1.14.13.- | CYP3A4 | 9929499, 1680649, 9804052, 11192474
MAR12946: DSPVSitr | desacyl dehydro-pravastatin [endoplasmic reticulum] <-> desacyl dehydro-pravastatin [cytosol] | several | - | - | -
MAR12570: efflux of desacyl dehydro-pravastatin into bile | ATP [cytosol] + H2O [cytosol] + desacyl dehydro-pravastatin [cytosol] -> ADP [cytosol] + H+ [cytosol] + Pi [cytosol] + desacyl dehydro-pravastatin [extracellular] | several | - | ABCC2 or ABCB11 or ABCG2 | 16714062, 17177112 Closed in the default model.
MAR12571: exit of desacyl dehydro-pravastatin into hepatic vein | desacyl dehydro-pravastatin [cytosol] <-> desacyl dehydro-pravastatin [extracellular] | several | - | - | 1680649, 11192473, 9804052, 16714062, 18563955
MAR12572: formation of epoxy derivative of tacrolimus in hepatocytes | 3 H+ + O2 + 3 SAH + Tacrolimus -> 3 SAM + 31-O-Desmethyl,19-Hydroxy,37, 39-Epoxy-tacrolimus | endoplasmic reticulum | - | - | 12190331, 7536652, 17965516, 16501005 Closed in the default model.
MAR12720: glucuronidation of fluvastatin | UDP-glucuronate + fluvastatin -> H+ + UDP + fluvstatin-glucuronide | endoplasmic reticulum | - | - | 15801541, 11950779, 8104114 Closed in the default model.
MAR12857: spontaneous conversion of glucuronide to trans-lactone-fluvastatin in hepatocytes | fluvstatin-glucuronide -> glucuronate + trans-lactone-fluvastatin | endoplasmic reticulum | - | - | 15801541, 11950779, 8104114 Closed in the default model.
MAR12724: hydrolysis of lactone to fluvastatin in hepatocytes | H2O + trans-lactone-fluvastatin -> fluvastatin | endoplasmic reticulum | - | - | 15801541, 11950779, 8104114 Closed in the default model.
MAR12984: TLACFVSitr | trans-lactone-fluvastatin [endoplasmic reticulum] -> trans-lactone-fluvastatin [cytosol] | several | - | - | - Closed in the default model.
MAR12858: exit of trans-lactone-fluvastatin into hepatic vein for excretion in urine | trans-lactone-fluvastatin [cytosol] -> trans-lactone-fluvastatin [extracellular] | several | - | - | 8104114, 11368292 Closed in the default model.
MAR12725: efflux of fluvastatin into bile for excretion into faeces | ATP [cytosol] + H2O [cytosol] + fluvastatin [cytosol] -> ADP [cytosol] + H+ [cytosol] + Pi [cytosol] + fluvastatin [extracellular] | several | - | - | - Closed in the default model.
MAR12726: efflux of fluvastatin from enterocytes into portal blood | fluvastatin [cytosol] <-> fluvastatin [extracellular] | several | - | - | 11368292
MAR12727: uptake of fluvastatin by enterocytes | HCO3- [cytosol] + fluvastatin [extracellular] -> HCO3- [extracellular] + fluvastatin [cytosol] | several | - | SLCO2B1 | - Closed in the default model.
MAR12854: threo isomer formation of fluvastatin | fluvastatin -> threo-isomer of fluvastain | cytosol | - | - | 8104114 Closed in the default model.
MAR12855: exit of threo-isomer of fluvastain into hepatic vein for excretion in urine | threo-isomer of fluvastain [cytosol] -> threo-isomer of fluvastain [extracellular] | several | - | - | 8104114, 11368292 Closed in the default model.
MAR12948: FVSitx | fluvastatin [cytosol] <-> fluvastatin [peroxisome] | several | - | - | -
MAR12994: FVSCOAhc | ATP + CoA + fluvastatin -> AMP + PPi + fluvastatin-CoA form | cytosol | - | - | - Closed in the default model.
MAR12949: FVSCOAitx | fluvastatin-CoA form [cytosol] -> fluvastatin-CoA form [peroxisome] | several | - | - | - Closed in the default model.
MAR12808: beta oxidation (4 cycles) & CYP oxidation of fluvastatin-CoA to des-isoproylpropionic-acid-fluvastatin-CoA in hepatocytes | 4 CoA + 2 H2O + 4 NAD+ + NADPH + 2 O2 + fluvastatin-CoA form -> 4 acetyl-CoA + 3 H+ + 2 H2O2 + 4 NADH + NADP+ + des-isoproylpropionic-acid-fluvastatin-CoA | peroxisome | 1.3.3.6, 4.2.1.17, 1.1.1.35, 2.3.1.16, 1.14.13.- | ACAA1 or EHHADH or HSD17B4 or CYP2C9 or ACOX1 | 9804052, 8104114 Closed in the default model.
MAR12973: PROFVSCOAitx | des-isoproylpropionic-acid-fluvastatin-CoA [peroxisome] -> des-isoproylpropionic-acid-fluvastatin-CoA [cytosol] | several | - | - | - Closed in the default model.
MAR12809: thioesterase/ hydrolase for release of des-isoproylpropionic-acid-fluvastatin in hepatocytes | H2O + 2 SAM + des-isoproylpropionic-acid-fluvastatin-CoA -> CoA + 2 H+ + 2 SAH + des-isoproylpropionic-acid-fluvastatin | cytosol | - | - | 9804052, 8104114 Closed in the default model.
MAR12810: exit of des-isoproylpropionic-acid-fluvastatin into hepatic vein | des-isoproylpropionic-acid-fluvastatin [cytosol] -> des-isoproylpropionic-acid-fluvastatin [extracellular] | several | - | - | 8104114, 11368292 Closed in the default model.
MAR13023: FVSitr | fluvastatin [cytosol] -> fluvastatin [endoplasmic reticulum] | several | - | - | - Closed in the default model.
MAR12730: excretion of gliclazide into bile | ATP [cytosol] + H2O [cytosol] + Gliclazide [cytosol] -> ADP [cytosol] + H+ [cytosol] + Pi [cytosol] + Gliclazide [extracellular] | several | - | - | 1794262 Closed in the default model.
MAR12731: uptake of gliclazide into enterocytes | Gliclazide [extracellular] -> Gliclazide [cytosol] | several | - | - | 18844675, 1794262 Closed in the default model.
MAR12953: GLZitr | Gliclazide [cytosol] -> Gliclazide [endoplasmic reticulum] | several | - | - | - Closed in the default model.
MAR12790: oxidation of gliclazide to methyl-hydroxy-gliclazide in hepatocytes | H+ + NADPH + O2 + Gliclazide -> H2O + NADP+ + Methyl-hydroxy-gliclazide | endoplasmic reticulum | 1.14.13.-, 1.14.14.1 | CYP2C18 or CYP2C9 or CYP2C19 | 18204476, 1794262, 17517049, 8825191, 3984386 Closed in the default model.
MAR13017: MHGLZitr | Methyl-hydroxy-gliclazide [endoplasmic reticulum] -> Methyl-hydroxy-gliclazide [cytosol] | several | - | - | - Closed in the default model.
MAR12789: excretion of Methyl-hydroxy-gliclazide into bile | ATP [cytosol] + H2O [cytosol] + Methyl-hydroxy-gliclazide [cytosol] -> ADP [cytosol] + H+ [cytosol] + Pi [cytosol] + Methyl-hydroxy-gliclazide [extracellular] | several | - | - | 1794262 Closed in the default model.
MAR12791: excretion of Methyl-hydroxy-gliclazide into hepatic vein | Methyl-hydroxy-gliclazide [cytosol] -> Methyl-hydroxy-gliclazide [extracellular] | several | - | - | 8825191 Closed in the default model.
MAR12756: oxidation of losartan to active metabolite EXP3174 (M6) in hepatocytes | O2 + Losartan -> H+ + H2O + Losartan-E3174/ losartan-M6 | endoplasmic reticulum | 1.14.13.- | CYP2C9 or CYP3A4 | 16029066, 7736913, 1352222, 8529329, 7736926, 11408373 Closed in the default model.
MAR12765: glucuronidation of losartan-M6 to losartan-M4 in hepatocytes | UDP-glucuronate + Losartan-E3174/ losartan-M6 -> UDP + Losartan-M4 (glucuronide derivative) | endoplasmic reticulum | - | - | 16029066, 1352222, 18378273 Closed in the default model.
MAR13016: LST4EXPitr | Losartan-E3174/ losartan-M6 [endoplasmic reticulum] -> Losartan-E3174/ losartan-M6 [cytosol] | several | - | - | - Closed in the default model.
MAR12757: uptake of Losartan-E3174 into hepatocytes | chloride [cytosol] + Losartan-E3174/ losartan-M6 [extracellular] -> chloride [extracellular] + Losartan-E3174/ losartan-M6 [cytosol] | several | - | - | 12024214 Closed in the default model.
MAR12772: uptake of losartan via antiport into enterocytes | chloride [cytosol] + Losartan [extracellular] <-> chloride [extracellular] + Losartan [cytosol] | several | - | - | 12024214
MAR12859: efflux of Torasemide-M1 into hepatic vein | chloride [extracellular] + Torasemide-M1 [cytosol] -> chloride [cytosol] + Torasemide-M1 [extracellular] | several | - | - | 9474471 Closed in the default model.
MAR12771: uptake of Losartan-N2-glucuronide / Losartan-M7 into hepatocytes | chloride [cytosol] + Losartan-N2-glucuronide / Losartan-M7 [extracellular] -> chloride [extracellular] + Losartan-N2-glucuronide / Losartan-M7 [cytosol] | several | - | - | 12024214 Closed in the default model.
MAR12861: efflux of Torasemide-M3 into hepatic vein | chloride [extracellular] + Torasemide-M3 [cytosol] -> chloride [cytosol] + Torasemide-M3 [extracellular] | several | - | - | 9474471 Closed in the default model.
MAR12863: efflux of Torasemide-M5 into hepatic vein | chloride [extracellular] + Torasemide-M5 [cytosol] -> chloride [cytosol] + Torasemide-M5 [extracellular] | several | - | - | 9474471 Closed in the default model.
MAR12866: efflux of Torasemide into hepatic vein | chloride [extracellular] + Torasemide [cytosol] -> chloride [cytosol] + Torasemide [extracellular] | several | - | - | 9474471 Closed in the default model.
MAR12865: uptake of torasemide into enterocytes via antiport | HCO3- [cytosol] + Torasemide [extracellular] -> HCO3- [extracellular] + Torasemide [cytosol] | several | - | - | - Closed in the default model.
MAR12986: TMDitr | Torasemide [cytosol] -> Torasemide [endoplasmic reticulum] | several | - | - | - Closed in the default model.
MAR12860: tolyl methylhydroxylation of torasemide in hepatocytes | H+ + NADPH + O2 + Torasemide -> H2O + NADP+ + Torasemide-M1 | endoplasmic reticulum | 1.14.13.- | CYP2C9 | 7891318, 9474471, 15592327, 16969365, 19442083 Closed in the default model.
MAR12864: oxidation of torasemide-M1 to M5 in hepatocytes | O2 + Torasemide-M1 -> H+ + H2O + Torasemide-M5 | endoplasmic reticulum | 1.14.13.- | CYP2C9 | 7891318, 9474471, 15592327, 16969365, 19442083 Closed in the default model.
MAR12987: TMDM1itr | Torasemide-M1 [endoplasmic reticulum] -> Torasemide-M1 [cytosol] | several | - | - | - Closed in the default model.
MAR12862: hydroxylation of torasemide to torasemide-M3 in hepatocytes | H+ + NADPH + O2 + Torasemide -> H2O + NADP+ + Torasemide-M3 | endoplasmic reticulum | - | - | 7891318, 9474471, 15592327, 16969365, 19442083 Closed in the default model.
MAR12867: uptake of torasemide into hepatocytes via OAT1 | AKG [cytosol] + Na+ [extracellular] + Torasemide [extracellular] -> AKG [extracellular] + Na+ [cytosol] + Torasemide [cytosol] | several | - | SLC22A6 | 15039295, 16934049, 15592327, 10919840 Closed in the default model.
MAR12868: uptake of torasemide into enterocytes via diffusion | Torasemide [extracellular] -> Torasemide [cytosol] | several | - | - | - Closed in the default model.
MAR12760: efflux of losartan by P-gp from the enterocytes into lumen | ATP [cytosol] + H2O [cytosol] + Losartan [cytosol] -> ADP [cytosol] + H+ [cytosol] + Pi [cytosol] + Losartan [extracellular] | several | 3.6.3.44 | ABCB1 | 20103563
MAR12773: uptake of losartan via diffusion into enterocytes | Losartan [extracellular] -> Losartan [cytosol] | several | - | - | 10725273, 18824524 Closed in the default model.
MAR12959: LSTNitr | Losartan [cytosol] -> Losartan [endoplasmic reticulum] | several | - | - | - Closed in the default model.
MAR12758: formation of losartan-N1-glucuronide in hepatocytes | UDP-glucuronate + Losartan -> UDP + Losartan-N1-glucuronide | endoplasmic reticulum | 2.4.1.17 | UGT1A10 | 18378273 Closed in the default model.
MAR12761: oxidation of losartan to Losartan-M1 in hepatocytes | H+ + NADPH + O2 + Losartan -> H2O + NADP+ + Losartan-M1 | endoplasmic reticulum | 1.14.13.- | CYP2C9 or CYP3A4 | 16029066, 1352222, 18378273 Closed in the default model.
MAR12763: oxidation of losartan to Losartan-M2 in hepatocytes | H+ + NADPH + O2 + Losartan -> H2O + NADP+ + Losartan-M2 | endoplasmic reticulum | 1.14.13.- | CYP2C9 or CYP3A4 | 16029066, 1352222, 18378273 Closed in the default model.
MAR12767: oxidation of losartan to Losartan-M5 in hepatocytes | H+ + NADPH + O2 + Losartan -> H2O + NADP+ + Losartan-M5 | endoplasmic reticulum | 1.14.13.- | CYP2C9 or CYP3A4 | 16029066, 1352222, 18378273 Closed in the default model.
MAR12770: glucuronidation of losartan to losartan-M7/Losartan-N2-glucuronide in hepatocytes | UDP-glucuronate + Losartan -> UDP + Losartan-N2-glucuronide / Losartan-M7 | endoplasmic reticulum | 2.4.1.17 | UGT2B7 or UGT2B17 or UGT1A9 or UGT1A1 or UGT1A8 or UGT1A10 or UGT1A3 or UGT1A7 or UGT1A4 | 16029066, 1352222, 18378273 Closed in the default model.
MAR12964: LSTNM7itr | Losartan-N2-glucuronide / Losartan-M7 [endoplasmic reticulum] -> Losartan-N2-glucuronide / Losartan-M7 [cytosol] | several | - | - | - Closed in the default model.
MAR12774: reconversion of open acid form to lactone form of lovastatin | ATP + lovastatin-hydroxyacid form -> AMP + PPi + lovastatin lactone form | cytosol | - | - | 11560866, 7905377, 11950779 Closed in the default model.
MAR12775: conversion of pro-durg lovastatin to active hydroxyacid form in hepatocytes | H2O + lovastatin lactone form -> H+ + lovastatin-hydroxyacid form | cytosol | 3.1.1.2 | PON3 | 9929499, 15772423, 1929403
MAR12776: efflux of lovastatin acid by P-gp from the enterocytes into lumen | ATP [cytosol] + H2O [cytosol] + lovastatin-hydroxyacid form [cytosol] -> ADP [cytosol] + H+ [cytosol] + Pi [cytosol] + lovastatin-hydroxyacid form [extracellular] | several | 3.6.3.44 | ABCB1 | 20103563
MAR12967: LVSTACIDitr | lovastatin-hydroxyacid form [cytosol] -> lovastatin-hydroxyacid form [endoplasmic reticulum] | several | - | - | - Closed in the default model.
MAR12777: hydroxylation of lovastatin-hydroxyacid form to 6-beta-hydroxy-lovastatin-acid form | H+ + NADPH + O2 + lovastatin-hydroxyacid form -> H2O + NADP+ + 6'-beta-hydroxy-lovastatin-acid form | endoplasmic reticulum | 1.14.13.-, 1.14.14.1 | CYP3A5 or CYP2C8 or CYP3A4 | 15998357 Closed in the default model.
MAR12916: 6HLVSTACIDitr | 6'-beta-hydroxy-lovastatin-acid form [endoplasmic reticulum] -> 6'-beta-hydroxy-lovastatin-acid form [cytosol] | several | - | - | - Closed in the default model.
MAR12778: hydroxylation of lovastatin-hydroxyacid form to 6-beta-hydroxy-lovastatin-acid form | H+ + NADPH + O2 + lovastatin-hydroxyacid form -> 2 H2O + NADP+ + 6'-exomethylene-lovastatin-acid form | endoplasmic reticulum | 1.14.13.-, 1.14.14.1 | CYP3A5 or CYP2C8 or CYP3A4 | 15998357 Closed in the default model.
MAR12919: 6MELVACIDitr | 6'-exomethylene-lovastatin-acid form [endoplasmic reticulum] -> 6'-exomethylene-lovastatin-acid form [cytosol] | several | - | - | - Closed in the default model.
MAR12782: efflux of lovastatin lactone by P-gp from the enterocytes into lumen | ATP [cytosol] + H2O [cytosol] + lovastatin lactone form [cytosol] -> ADP [cytosol] + H+ [cytosol] + Pi [cytosol] + lovastatin lactone form [extracellular] | several | 3.6.3.44 | ABCB1 | 20103563
MAR12783: uptake of lovastatin by enterocytes | lovastatin lactone form [extracellular] <-> lovastatin lactone form [cytosol] | several | - | - | 16714062
MAR12965: LVSTitr | lovastatin lactone form [cytosol] -> lovastatin lactone form [endoplasmic reticulum] | several | - | - | - Closed in the default model.
MAR12779: oxidation of lovastatin to 3-hydroxy-lovastatin in hepatocytes | H+ + NADPH + O2 + lovastatin lactone form -> H2O + NADP+ + 3''-hydroxy-lovastatin lactone form | endoplasmic reticulum | 1.14.13.-, 1.14.14.1 | CYP3A5 or CYP2C8 or CYP3A4 | 1929403, 15998357, 11029845 Closed in the default model.
MAR12893: 3HLVSTitr | 3''-hydroxy-lovastatin lactone form [endoplasmic reticulum] -> 3''-hydroxy-lovastatin lactone form [cytosol] | several | - | - | - Closed in the default model.
MAR12780: oxidation of lovastatin to 6-beta-hydroxy-lovastatin in hepatocytes | H+ + NADPH + O2 + lovastatin lactone form -> H2O + NADP+ + 6'-beta-hydroxy-lovastatin lactone form | endoplasmic reticulum | 1.14.13.-, 1.14.14.1 | CYP3A5 or CYP2C8 or CYP3A4 | 1929403, 15998357, 11029845 Closed in the default model.
MAR12915: 6HLVSTitr | 6'-beta-hydroxy-lovastatin lactone form [endoplasmic reticulum] -> 6'-beta-hydroxy-lovastatin lactone form [cytosol] | several | - | - | - Closed in the default model.
MAR12781: oxidation of lovastatin to 6-exomethylene-lovastatin in hepatocytes | H+ + NADPH + O2 + lovastatin lactone form -> 2 H2O + NADP+ + 6'-exomethylene-lovastatin lactone form | endoplasmic reticulum | 1.14.13.-, 1.14.14.1 | CYP3A5 or CYP2C8 or CYP3A4 | 1929403, 15998357, 11029845 Closed in the default model.
MAR12920: 6MELVSTitr | 6'-exomethylene-lovastatin lactone form [endoplasmic reticulum] -> 6'-exomethylene-lovastatin lactone form [cytosol] | several | - | - | - Closed in the default model.
MAR12784: efflux of midazolam-glucuronide into hepatic vein | Midazolam-glucuronide [cytosol] -> Midazolam-glucuronide [extracellular] | several | - | - | 18256203, 7199324 Closed in the default model.
MAR12785: uptake of midazolam by enterocytes | Midazolam [extracellular] <-> Midazolam [cytosol] | several | - | - | 17498391
MAR12786: efflux of midazolam by P-gp from the enterocytes into lumen | ATP [cytosol] + H2O [cytosol] + Midazolam [cytosol] -> ADP [cytosol] + H+ [cytosol] + Pi [cytosol] + Midazolam [extracellular] | several | 3.6.3.44 | ABCB1 | 12751631
MAR12968: MDZitr | Midazolam [cytosol] <-> Midazolam [endoplasmic reticulum] | several | - | - | -
MAR12995: MDZGLChr | UDP-glucuronate + Midazolam -> UDP + Midazolam-glucuronide | endoplasmic reticulum | - | - | - Closed in the default model.
MAR12969: MDZGLCitr | Midazolam-glucuronide [endoplasmic reticulum] -> Midazolam-glucuronide [cytosol] | several | - | - | - Closed in the default model.
MAR12811: efflux of pitavastatin by BCRP from the enterocytes into lumen | ATP [cytosol] + H2O [cytosol] + pitavastatin [cytosol] -> ADP [cytosol] + H+ [cytosol] + Pi [cytosol] + pitavastatin [extracellular] | several | - | ABCG2 | - Closed in the default model.
MAR12820: uptake of pitavastatin by enterocytes | HCO3- [cytosol] + pitavastatin [extracellular] -> HCO3- [extracellular] + pitavastatin [cytosol] | several | - | SLCO1A2 or SLCO2B1 | - Closed in the default model.
MAR12819: efflux of pitavastatin from enterocytes into portal blood | pitavastatin [cytosol] -> pitavastatin [extracellular] | several | - | - | 17721009, 17657716, 17086094 Closed in the default model.
MAR13021: PTVSTitr | pitavastatin [cytosol] -> pitavastatin [endoplasmic reticulum] | several | - | - | - Closed in the default model.
MAR12812: glucuronidation of pitavastatin in hepatocytes | 2 UDP-glucuronate + pitavastatin -> 2 UDP + pitavastatin-glucuronide | endoplasmic reticulum | 2.4.1.17 | UGT1A6 or UGT2B7 or UGT1A1 or UGT1A3 or UGT1A4 | 12519692, 15801541, 11950779 Closed in the default model.
MAR12813: spontaneous conversion of glucuronide to lactone form of pitavastatin in hepatocytes | pitavastatin-glucuronide -> 2 glucuronate + pitavastatin-lactone | endoplasmic reticulum | - | - | 12519692, 15801541, 11950779 Closed in the default model.
MAR12818: hydrolysis of latone to free acid form of pitavastatin in hepatocytes | 2 H2O + pitavastatin-lactone -> 2 H+ + pitavastatin | endoplasmic reticulum | 3.1.1.2 | PON3 | 12519692, 15801541, 11950779 Closed in the default model.
MAR12815: oxidation of pitavastatin to pitavastatin-M13 in hepatocytes | H+ + NADPH + 2 O2 + pitavastatin -> H2O2 + NADP+ + pitavastatin-M13 | endoplasmic reticulum | 1.14.13.-, 1.14.14.1 | CYP2C9 or CYP2C8 | 12519692, 10077432 Closed in the default model.
MAR12975: PTVSTM13itr | pitavastatin-M13 [endoplasmic reticulum] -> pitavastatin-M13 [cytosol] | several | - | - | - Closed in the default model.
MAR12976: PTVSTM13te | pitavastatin-M13 [cytosol] -> pitavastatin-M13 [extracellular] | several | - | - | - Closed in the default model.
MAR12817: oxidation of pitavastatin to pitavastatin-M3 in hepatocytes | O2 + pitavastatin -> 2 H2O + pitavastatin-M3 | endoplasmic reticulum | 1.14.13.- | CYP3A4 | 12519692, 10077432 Closed in the default model.
MAR12974: PTVSTLACitr | pitavastatin-lactone [endoplasmic reticulum] -> pitavastatin-lactone [cytosol] | several | - | - | - Closed in the default model.
MAR12814: exit of pravastatin-lactone into hepatic vein | pitavastatin-lactone [cytosol] -> pitavastatin-lactone [extracellular] | several | - | - | 12519692, 22356292 Closed in the default model.
MAR12821: pravastatin efflux into lumen for excretion into feces | ATP [cytosol] + H2O [cytosol] + pravastatin [cytosol] -> ADP [cytosol] + H+ [cytosol] + Pi [cytosol] + pravastatin [extracellular] | several | - | ABCC2 or ABCG2 | 17177112 Closed in the default model.
MAR12825: uptake of pravastatin by enterocytes via proton coupled mechanism | H+ [extracellular] + pravastatin [extracellular] -> H+ [cytosol] + pravastatin [cytosol] | several | - | - | 11192473, 1680649, 11192473 Closed in the default model.
MAR12827: pravastatin exit into portal blood | pravastatin [cytosol] <-> pravastatin [extracellular] | several | - | - | 11192473
MAR12826: uptake of pravastatin by enterocytes | HCO3- [cytosol] + pravastatin [extracellular] -> HCO3- [extracellular] + pravastatin [cytosol] | several | - | SLCO2B1 | 12724351 Closed in the default model.
MAR12979: PVSitr | pravastatin [cytosol] <-> pravastatin [endoplasmic reticulum] | several | - | - | -
MAR12822: glucuronidation of pravastatin in hepatocytes | UDP-glucuronate + pravastatin -> H+ + UDP + pravastatin glucuronide | endoplasmic reticulum | - | - | 1680649, 11950779 Closed in the default model.
MAR12980: PVSGLUCitr | pravastatin glucuronide [endoplasmic reticulum] -> pravastatin glucuronide [cytosol] | several | - | - | - Closed in the default model.
MAR12823: efflux of pravastatin glucuronide into bile | ATP [cytosol] + H2O [cytosol] + pravastatin glucuronide [cytosol] -> ADP [cytosol] + H+ [cytosol] + Pi [cytosol] + pravastatin glucuronide [extracellular] | several | - | ABCC2 or ABCB11 or ABCG2 | 16714062, 17177112 Closed in the default model.
MAR12824: exit of pravastatin glucuronide into hepatic vein | pravastatin glucuronide [cytosol] -> pravastatin glucuronide [extracellular] | several | - | - | 1680649, 11192473, 9804052, 16714062, 18563955 Closed in the default model.
MAR12869: formation of triol metabolite of pravastatin in hepatocytes | 2 H+ + 2 NADPH + 2 O2 + pravastatin -> H2O2 + 2 NADP+ + triol metabolite of pravastatin | endoplasmic reticulum | 1.14.13.- | CYP3A4 | 9929499, 1680649, 9804052, 11192474 Closed in the default model.
MAR13019: TRIPVSitr | triol metabolite of pravastatin [endoplasmic reticulum] -> triol metabolite of pravastatin [cytosol] | several | - | - | - Closed in the default model.
MAR12870: efflux of triol metabolite of pravastatin into bile | ATP [cytosol] + H2O [cytosol] + triol metabolite of pravastatin [cytosol] -> ADP [cytosol] + H+ [cytosol] + Pi [cytosol] + triol metabolite of pravastatin [extracellular] | several | - | ABCC2 or ABCB11 or ABCG2 | 16714062, 17177112 Closed in the default model.
MAR12871: exit of triol metabolite of pravastatin into hepatic vein | triol metabolite of pravastatin [cytosol] -> triol metabolite of pravastatin [extracellular] | several | - | - | 1680649, 11192473, 9804052, 16714062, 18563955 Closed in the default model.
MAR12838: efflux of simvastatin dihydroxy acid form into bile | ATP [cytosol] + H2O [cytosol] + simvastatin dihydroxy acid form [cytosol] -> ADP [cytosol] + H+ [cytosol] + Pi [cytosol] + simvastatin dihydroxy acid form [extracellular] | several | - | ABCB1 | -
MAR12840: efflux of simvastatin dihydroxy acid form into hepatic vein | simvastatin dihydroxy acid form [cytosol] <-> simvastatin dihydroxy acid form [extracellular] | several | - | - | 1971563
MAR12839: beta-glucuronidation of simvastatin-acyl-glucuronide to simvastatin dihydroxy acid form | H2O + simvastatin-acyl-glucuronide -> glucuronate + H+ + simvastatin dihydroxy acid form | endoplasmic reticulum | 3.2.1.31 | GUSB | 11950779
MAR12843: glucuronidation of the open acid form of simvastatin | UDP-glucuronate + simvastatin dihydroxy acid form -> UDP + simvastatin-acyl-glucuronide | endoplasmic reticulum | 2.4.1.17 | UGT1A1 or UGT1A3 | 11950779
MAR12842: spontaneous conversion of glucuronide to lactone form of simvastatin | simvastatin-acyl-glucuronide -> glucuronate + simvastatin lactone form | endoplasmic reticulum | - | - | 11950779 Closed in the default model.
MAR12841: efflux of simvastatin by P-gp from the enterocytes into lumen | ATP [cytosol] + H2O [cytosol] + simvastatin lactone form [cytosol] -> ADP [cytosol] + H+ [cytosol] + Pi [cytosol] + simvastatin lactone form [extracellular] | several | 3.6.3.44 | ABCB1 | 15616150
MAR12846: uptake of simvastatin by enterocytes | simvastatin lactone form [extracellular] <-> simvastatin lactone form [cytosol] | several | - | - | 16714062
MAR12844: conversion of simvastatin pro-drug to active form | H2O + simvastatin lactone form -> H+ + simvastatin dihydroxy acid form | cytosol | 3.1.1.2 | PON3 | 1976071, 9321523, 1971563, 11950779 Closed in the default model.
MAR12845: conversion of open acid form to lactone form of simvastatin | ATP + simvastatin dihydroxy acid form -> AMP + PPi + simvastatin lactone form | cytosol | - | - | 11950779 Closed in the default model.
MAR13012: SMVitr | simvastatin lactone form [cytosol] -> simvastatin lactone form [endoplasmic reticulum] | several | - | - | - Closed in the default model.
MAR13020: SMVACIDitr | simvastatin dihydroxy acid form [cytosol] -> simvastatin dihydroxy acid form [endoplasmic reticulum] | several | - | - | - Closed in the default model.
MAR12847: uptake of simvastatin by hepatocytes | HCO3- [cytosol] + simvastatin lactone form [extracellular] -> HCO3- [extracellular] + simvastatin lactone form [cytosol] | several | - | SLCO1B1 | 21245207, 19785645, 21942630 Closed in the default model.
MAR12851: uptake of tacrolimus by enterocytes | Tacrolimus [extracellular] <-> Tacrolimus [cytosol] | several | - | - | 12676880
MAR12852: efflux of tacrolimus into intestinal lumen by P-gp | ATP [cytosol] + H2O [cytosol] + Tacrolimus [cytosol] -> ADP [cytosol] + H+ [cytosol] + Pi [cytosol] + Tacrolimus [extracellular] | several | - | ABCB1 | -
MAR12982: TACRitr | Tacrolimus [cytosol] <-> Tacrolimus [endoplasmic reticulum] | several | - | - | -